Pyruvate metabolism in an organism or community that the file does not name
Subsystem of Mergem of Model Exported from COBRA Toolbox translated to bigg (mergem v1.1.0) (felipeg210303/GEMcompare), a genome-scale metabolic model of an organism or community that the file does not name. It holds 7 reactions.
The model file names no subsystems; reactions are grouped by the subsystem or pathway that their identifiers have in BiGG, VMH, KEGG or MetaCyc, so a group may be only a fragment of its pathway.

1. Acetyl-CoA synthetase (R_ACS), EC 6.2.1.1
   Acetate + ATP + CoA → Acetyl-CoA + AMP + Diphosphate  (cytoplasm)

2. Phosphotransacetylase (R_PTAr), EC 2.3.1.8
   Acetyl-CoA + Phosphate ⇌ Acetyl phosphate + CoA  (cytoplasm)

3. Acetate kinase (ACKrh), EC 2.7.2.1, 2.7.2.15
   Acetate + ATP ⇌ Acetyl phosphate + ADP  (cytoplasm)

4. Pyruvate dehydrogenase (dihydrolipoamide dehydrogenase) reversible (GCC2cm), EC 1.8.1, 1.8.1.4
   Dihydrolipoamide + NAD+ → H+ + Lipoamide + NADH  (cytoplasm)

5. Lactaldehyde dehydrogenase (R_LCADm), EC 1.2.1.22
   H2O + L-Lactaldehyde + NAD+ → 2 H+ + L-Lactate + NADH  (cytoplasm)

6. L-lactate dehydrogenase (LLDHh), EC 1.1.1.27
   L-Lactate + NAD+ ⇌ H+ + NADH + Pyruvate  (cytoplasm)

7. Pyruvate dehydrogenase E1 component alpha subunit (EC 1.2.4.1);Pyruvate dehydrogenase E1 component beta subunit (EC 1.2.4.1)(BSU... <Preview truncated at 128 characters> (R_PDHam1m)
   H+ + Pyruvate + Thiamine diphosphate → CO2 + Hydroxy ethyl Thiamin diphosphate  (cytoplasm)